filtered-Reactions.tbl (DriesClose/Validation-PaRMMoSaHN), a genome-scale metabolic model of an organism or community that the file does not name: subsystems with one or two reactions (part 3 of 4)

- ATP + GLCN => H+ + ADP + 6-Phospho-D-gluconate in the cytosol. ATP:D-Gluconate 6-phosphotransferase (EC 2.7.1.12), encoded by MAHDIM_08205 or MAHDIM_12415.
Subsystem: L-idonate degradation

- ATP + GLCN => H+ + ADP + 6-Phospho-D-gluconate in the cytosol. ATP:D-Gluconate 6-phosphotransferase (EC 2.7.1.12), encoded by MAHDIM_08205 or MAHDIM_12415.
Subsystem: sorbitol biosynthesis II

- H2O + Phosphoenolpyruvate + D-Erythrose4-phosphate => Phosphate + DAHP in the cytosol. Phosphoenolpyruvate:D-erythrose-4-phosphate C-(1-carboxyvinyl)transferase (phosphate hydrolysing, 2-carboxy-2-oxoethyl-forming) (EC 2.5.1.54, 4.1.2.15), encoded by MAHDIM_00895 or MAHDIM_07155.
- DAHP => Phosphate + 5-Dehydroquinate in the cytosol. 2-Dehydro-3-deoxy-D-arabino-heptonate 7-phosphate phosphate-lyase (cyclyzing) (EC 4.2.3.4, 4.6.1.3), encoded by MAHDIM_09985.
Subsystem: 3-dehydroquinate biosynthesis I

- 2-Oxoglutarate + L-2-Aminoadipate <=> L-Glutamate + 2-Oxoadipate in the cytosol. L-2-Aminoadipate:2-oxoglutarate aminotransferase (EC 2.6.1.39), encoded by MAHDIM_00625 or MAHDIM_10410.
Subsystem: L-lysine degradation XI (mammalian)

- 2-Oxoglutarate + L-2-Aminoadipate <=> L-Glutamate + 2-Oxoadipate in the cytosol. L-2-Aminoadipate:2-oxoglutarate aminotransferase (EC 2.6.1.39), encoded by MAHDIM_00625 or MAHDIM_10410.
Subsystem: L-lysine degradation II (L-pipecolate pathway)

- S-Adenosyl-L-methionine + Caffeoyl-CoA <=> H+ + S-Adenosyl-homocysteine + Feruloyl-CoA in the cytosol. S-Adenosyl-L-methionine:caffeoyl-CoA 3-O-methyltransferase (EC 2.1.1.104), encoded by MAHDIM_09730.
- S-Adenosyl-L-methionine + 5-Hydroxyferuloyl-CoA <=> 2 H+ + S-Adenosyl-homocysteine + Sinapoyl-CoA in the cytosol. S-adenosyl-L-methionine:caffeoyl-CoA 3-O-methyltransferase (EC 2.1.1.104), encoded by MAHDIM_09730.
Subsystem: capsaicin biosynthesis

- S-Adenosyl-L-methionine + Caffeoyl-CoA <=> H+ + S-Adenosyl-homocysteine + Feruloyl-CoA in the cytosol. S-Adenosyl-L-methionine:caffeoyl-CoA 3-O-methyltransferase (EC 2.1.1.104), encoded by MAHDIM_09730.
- S-Adenosyl-L-methionine + 5-Hydroxyferuloyl-CoA <=> 2 H+ + S-Adenosyl-homocysteine + Sinapoyl-CoA in the cytosol. S-adenosyl-L-methionine:caffeoyl-CoA 3-O-methyltransferase (EC 2.1.1.104), encoded by MAHDIM_09730.
Subsystem: scopoletin biosynthesis

- S-Adenosyl-L-methionine + Caffeoyl-CoA <=> H+ + S-Adenosyl-homocysteine + Feruloyl-CoA in the cytosol. S-Adenosyl-L-methionine:caffeoyl-CoA 3-O-methyltransferase (EC 2.1.1.104), encoded by MAHDIM_09730.
- S-Adenosyl-L-methionine + 5-Hydroxyferuloyl-CoA <=> 2 H+ + S-Adenosyl-homocysteine + Sinapoyl-CoA in the cytosol. S-adenosyl-L-methionine:caffeoyl-CoA 3-O-methyltransferase (EC 2.1.1.104), encoded by MAHDIM_09730.
Subsystem: phenylpropanoids methylation (ice plant)

- H2O + Acetyl-CoA + Acetoacetyl-CoA => H+ + CoA + HMG-CoA in the cytosol. acetyl-CoA:acetoacetyl-CoA C-acetyltransferase (thioester-hydrolysing, carboxymethyl-forming) (EC 2.3.3.10, 4.1.3.5), encoded by MAHDIM_08530.
Subsystem: ferrichrome A biosynthesis

- Isopentenyldiphosphate + Geranyldiphosphate => PPi + H+ + Farnesyldiphosphate in the cytosol. Geranyl-diphosphate:isopentenyl-diphosphate geranyltrans-transferase (EC 2.5.1.10), encoded by MAHDIM_05035.
- Isopentenyldiphosphate + Farnesyldiphosphate => PPi + H+ + Geranylgeranyl diphosphate in the cytosol. trans,trans-Farnesyl-diphosphate:isopentenyl-diphosphate farnesyltranstransferase (EC 2.5.1.29), encoded by MAHDIM_05035.
Subsystem: methyl phomopsenoate biosynthesis

- Isopentenyldiphosphate + Farnesyldiphosphate => PPi + H+ + Geranylgeranyl diphosphate in the cytosol. trans,trans-Farnesyl-diphosphate:isopentenyl-diphosphate farnesyltranstransferase (EC 2.5.1.29), encoded by MAHDIM_05035.
Subsystem: geranylgeranyl diphosphate biosynthesis

- Isopentenyldiphosphate + Farnesyldiphosphate => PPi + H+ + Geranylgeranyl diphosphate in the cytosol. trans,trans-Farnesyl-diphosphate:isopentenyl-diphosphate farnesyltranstransferase (EC 2.5.1.29), encoded by MAHDIM_05035.
Subsystem: fusicoccin A biosynthesis

- Isopentenyldiphosphate + Farnesyldiphosphate => PPi + H+ + Geranylgeranyl diphosphate in the cytosol. trans,trans-Farnesyl-diphosphate:isopentenyl-diphosphate farnesyltranstransferase (EC 2.5.1.29), encoded by MAHDIM_05035.
Subsystem: plaunotol biosynthesis

- Isopentenyldiphosphate + Farnesyldiphosphate => PPi + H+ + Geranylgeranyl diphosphate in the cytosol. trans,trans-Farnesyl-diphosphate:isopentenyl-diphosphate farnesyltranstransferase (EC 2.5.1.29), encoded by MAHDIM_05035.
Subsystem: paspaline biosynthesis

- Isopentenyldiphosphate + Farnesyldiphosphate => PPi + H+ + Geranylgeranyl diphosphate in the cytosol. trans,trans-Farnesyl-diphosphate:isopentenyl-diphosphate farnesyltranstransferase (EC 2.5.1.29), encoded by MAHDIM_05035.
Subsystem: brassicicene C biosynthesis

- Isopentenyldiphosphate + Farnesyldiphosphate => PPi + H+ + Geranylgeranyl diphosphate in the cytosol. trans,trans-Farnesyl-diphosphate:isopentenyl-diphosphate farnesyltranstransferase (EC 2.5.1.29), encoded by MAHDIM_05035.
Subsystem: ophiobolin F biosynthesis

- ATP + D-fructose-1-phosphate => H+ + ADP + D-fructose-1,6-bisphosphate in the cytosol. ATP:D-fructose-1-phosphate 6-phosphotransferase (EC 2.7.1.56), encoded by MAHDIM_05885.
- ATP + D-Tagatose 6-phosphate => H+ + ADP + D-Tagatose 1,6-biphosphate in the cytosol. ATP:D-tagatose-6-phosphate 1-phosphotransferase (EC 2.7.1.11), encoded by MAHDIM_05885 or MAHDIM_07590.
Subsystem: fructose degradation

- 2 H+ + 2 NADH + HMG-CoA => 2 NAD + CoA + Mevalonic acid in the cytosol. (R)-Mevalonate:NAD+ oxidoreductase (CoA-acetylating) (EC 1.1.1.88), encoded by MAHDIM_08520.
Subsystem: mevalonate degradation

- N-Acetyl-D-glucosamine 6-phosphate <=> N-Acetylmannosamine 6-phosphate in the cytosol. N-Acetyl-D-glucosamine 6-phosphate 2-epimerase (EC 5.1.3.9), encoded by MAHDIM_06695.
- N-Acyl-D-mannosamine 6-phosphate <=> N-Acyl-D-glucosamine 6-phosphate in the cytosol. N-Acyl-D-glucosamine 6-phosphate 2-epimerase (EC 5.1.3.9), encoded by MAHDIM_06695.
Subsystem: N-acetylneuraminate and N-acetylmannosamine degradation I

- H2O + Thiamin => H+ + Toxopyrimidine + 4-Methyl-5--2-hydroxyethyl-thiazole in the cytosol. Thiamin hydrolase (EC 3.5.99.2), encoded by MAHDIM_10105.
Subsystem: base-degraded thiamine salvage

- ATP + CoA + Ferulate => PPi + H+ + AMP + Feruloyl-CoA in the cytosol. Ferulate:CoA ligase (AMP-forming) (EC 6.2.1.34), no gene assigned.
Subsystem: flavonoid biosynthesis

- ATP + CoA + Ferulate => PPi + H+ + AMP + Feruloyl-CoA in the cytosol. Ferulate:CoA ligase (AMP-forming) (EC 6.2.1.34), no gene assigned.
Subsystem: xanthohumol biosynthesis

- ATP + CoA + Ferulate => PPi + H+ + AMP + Feruloyl-CoA in the cytosol. Ferulate:CoA ligase (AMP-forming) (EC 6.2.1.34), no gene assigned.
Subsystem: chlorogenic acid biosynthesis II

- ATP + CoA + Ferulate => PPi + H+ + AMP + Feruloyl-CoA in the cytosol. Ferulate:CoA ligase (AMP-forming) (EC 6.2.1.34), no gene assigned.
Subsystem: phaselate biosynthesis

- ATP + CoA + Ferulate => PPi + H+ + AMP + Feruloyl-CoA in the cytosol. Ferulate:CoA ligase (AMP-forming) (EC 6.2.1.34), no gene assigned.
Subsystem: ferulate degradation

- ATP + CoA + Ferulate => PPi + H+ + AMP + Feruloyl-CoA in the cytosol. Ferulate:CoA ligase (AMP-forming) (EC 6.2.1.34), no gene assigned.
Subsystem: caffeoylglucarate biosynthesis

- ATP + CoA + Ferulate => PPi + H+ + AMP + Feruloyl-CoA in the cytosol. Ferulate:CoA ligase (AMP-forming) (EC 6.2.1.34), no gene assigned.
Subsystem: 6-gingerol analog biosynthesis (engineered)

- ATP + CoA + Ferulate => PPi + H+ + AMP + Feruloyl-CoA in the cytosol. Ferulate:CoA ligase (AMP-forming) (EC 6.2.1.34), no gene assigned.
Subsystem: umbelliferone biosynthesis

- ATP + CoA + Ferulate => PPi + H+ + AMP + Feruloyl-CoA in the cytosol. Ferulate:CoA ligase (AMP-forming) (EC 6.2.1.34), no gene assigned.
Subsystem: 4-coumarate degradation (anaerobic)

- ATP + CoA + Ferulate => PPi + H+ + AMP + Feruloyl-CoA in the cytosol. Ferulate:CoA ligase (AMP-forming) (EC 6.2.1.34), no gene assigned.
Subsystem: naringenin biosynthesis (engineered)

- ATP + CoA + Ferulate => PPi + H+ + AMP + Feruloyl-CoA in the cytosol. Ferulate:CoA ligase (AMP-forming) (EC 6.2.1.34), no gene assigned.
Subsystem: hydroxycinnamate sugar acid ester biosynthesis

- ATP + CoA + Ferulate => PPi + H+ + AMP + Feruloyl-CoA in the cytosol. Ferulate:CoA ligase (AMP-forming) (EC 6.2.1.34), no gene assigned.
Subsystem: Amaryllidacea alkaloids biosynthesis

- ATP + CoA + Ferulate => PPi + H+ + AMP + Feruloyl-CoA in the cytosol. Ferulate:CoA ligase (AMP-forming) (EC 6.2.1.34), no gene assigned.
Subsystem: flavonoid di-C-glucosylation

- ATP + CoA + Ferulate => PPi + H+ + AMP + Feruloyl-CoA in the cytosol. Ferulate:CoA ligase (AMP-forming) (EC 6.2.1.34), no gene assigned.
Subsystem: 4-coumarate degradation (aerobic)

- ATP + CoA + Ferulate => PPi + H+ + AMP + Feruloyl-CoA in the cytosol. Ferulate:CoA ligase (AMP-forming) (EC 6.2.1.34), no gene assigned.
Subsystem: trans-caffeate degradation (aerobic)

- 2-Oxoglutarate + 5-Aminopentanoate <=> L-Glutamate + 5-Oxopentanoate in the cytosol. 5-Aminopentanoate:2-oxoglutarate aminotransferase (EC 2.6.1.48), encoded by MAHDIM_04745.
Subsystem: L-lysine degradation III

- 2-Oxoglutarate + 5-Aminopentanoate <=> L-Glutamate + 5-Oxopentanoate in the cytosol. 5-Aminopentanoate:2-oxoglutarate aminotransferase (EC 2.6.1.48), encoded by MAHDIM_04745.
Subsystem: L-lysine degradation IV

- Glucose-1-phosphate + TTP <=> PPi + dTDPglucose in the cytosol. dTTP:alpha-D-glucose-1-phosphate thymidylyltransferase (EC 2.7.7.24), encoded by MAHDIM_01585.
- dTDPglucose => H2O + dTDP-4-oxo-6-deoxy-D-glucose in the cytosol. dTDPglucose 4,6-hydro-lyase (EC 4.2.1.46), encoded by MAHDIM_01605.
Subsystem: dTDP-D-forosamine biosynthesis

- Glucose-1-phosphate + TTP <=> PPi + dTDPglucose in the cytosol. dTTP:alpha-D-glucose-1-phosphate thymidylyltransferase (EC 2.7.7.24), encoded by MAHDIM_01585.
- dTDPglucose => H2O + dTDP-4-oxo-6-deoxy-D-glucose in the cytosol. dTDPglucose 4,6-hydro-lyase (EC 4.2.1.46), encoded by MAHDIM_01605.
Subsystem: dTDP-D-desosamine biosynthesis

- Glucose-1-phosphate + TTP <=> PPi + dTDPglucose in the cytosol. dTTP:alpha-D-glucose-1-phosphate thymidylyltransferase (EC 2.7.7.24), encoded by MAHDIM_01585.
- dTDPglucose => H2O + dTDP-4-oxo-6-deoxy-D-glucose in the cytosol. dTDPglucose 4,6-hydro-lyase (EC 4.2.1.46), encoded by MAHDIM_01605.
Subsystem: dTDP-3-acetamido-alpha-D-fucose biosynthesis

- Glucose-1-phosphate + TTP <=> PPi + dTDPglucose in the cytosol. dTTP:alpha-D-glucose-1-phosphate thymidylyltransferase (EC 2.7.7.24), encoded by MAHDIM_01585.
- dTDPglucose => H2O + dTDP-4-oxo-6-deoxy-D-glucose in the cytosol. dTDPglucose 4,6-hydro-lyase (EC 4.2.1.46), encoded by MAHDIM_01605.
Subsystem: dTDP-D-olivose, dTDP-D-oliose and dTDP-D-mycarose biosynthesis

- Glucose-1-phosphate + TTP <=> PPi + dTDPglucose in the cytosol. dTTP:alpha-D-glucose-1-phosphate thymidylyltransferase (EC 2.7.7.24), encoded by MAHDIM_01585.
- dTDPglucose => H2O + dTDP-4-oxo-6-deoxy-D-glucose in the cytosol. dTDPglucose 4,6-hydro-lyase (EC 4.2.1.46), encoded by MAHDIM_01605.
Subsystem: dTDP-L-olivose biosynthesis

- Glucose-1-phosphate + TTP <=> PPi + dTDPglucose in the cytosol. dTTP:alpha-D-glucose-1-phosphate thymidylyltransferase (EC 2.7.7.24), encoded by MAHDIM_01585.
- dTDPglucose => H2O + dTDP-4-oxo-6-deoxy-D-glucose in the cytosol. dTDPglucose 4,6-hydro-lyase (EC 4.2.1.46), encoded by MAHDIM_01605.
Subsystem: dTDP-L-mycarose biosynthesis

- Glucose-1-phosphate + TTP <=> PPi + dTDPglucose in the cytosol. dTTP:alpha-D-glucose-1-phosphate thymidylyltransferase (EC 2.7.7.24), encoded by MAHDIM_01585.
- dTDPglucose => H2O + dTDP-4-oxo-6-deoxy-D-glucose in the cytosol. dTDPglucose 4,6-hydro-lyase (EC 4.2.1.46), encoded by MAHDIM_01605.
Subsystem: dTDP-L-megosamine biosynthesis

- Glucose-1-phosphate + TTP <=> PPi + dTDPglucose in the cytosol. dTTP:alpha-D-glucose-1-phosphate thymidylyltransferase (EC 2.7.7.24), encoded by MAHDIM_01585.
- dTDPglucose => H2O + dTDP-4-oxo-6-deoxy-D-glucose in the cytosol. dTDPglucose 4,6-hydro-lyase (EC 4.2.1.46), encoded by MAHDIM_01605.
Subsystem: dTDP-D-beta-fucofuranose biosynthesis

- Glucose-1-phosphate + TTP <=> PPi + dTDPglucose in the cytosol. dTTP:alpha-D-glucose-1-phosphate thymidylyltransferase (EC 2.7.7.24), encoded by MAHDIM_01585.
- dTDPglucose => H2O + dTDP-4-oxo-6-deoxy-D-glucose in the cytosol. dTDPglucose 4,6-hydro-lyase (EC 4.2.1.46), encoded by MAHDIM_01605.
Subsystem: dTDP-N-acetylthomosamine biosynthesis

- Glucose-1-phosphate + TTP <=> PPi + dTDPglucose in the cytosol. dTTP:alpha-D-glucose-1-phosphate thymidylyltransferase (EC 2.7.7.24), encoded by MAHDIM_01585.
- dTDPglucose => H2O + dTDP-4-oxo-6-deoxy-D-glucose in the cytosol. dTDPglucose 4,6-hydro-lyase (EC 4.2.1.46), encoded by MAHDIM_01605.
Subsystem: dTDP-N-acetylviosamine biosynthesis

- Glucose-1-phosphate + TTP <=> PPi + dTDPglucose in the cytosol. dTTP:alpha-D-glucose-1-phosphate thymidylyltransferase (EC 2.7.7.24), encoded by MAHDIM_01585.
- dTDPglucose => H2O + dTDP-4-oxo-6-deoxy-D-glucose in the cytosol. dTDPglucose 4,6-hydro-lyase (EC 4.2.1.46), encoded by MAHDIM_01605.
Subsystem: dTDP-3-acetamido-3,6-dideoxy-alpha-D-glucose biosynthesis

- Glucose-1-phosphate + TTP <=> PPi + dTDPglucose in the cytosol. dTTP:alpha-D-glucose-1-phosphate thymidylyltransferase (EC 2.7.7.24), encoded by MAHDIM_01585.
- dTDPglucose => H2O + dTDP-4-oxo-6-deoxy-D-glucose in the cytosol. dTDPglucose 4,6-hydro-lyase (EC 4.2.1.46), encoded by MAHDIM_01605.
Subsystem: dTDP-6-deoxy-alpha-D-allose biosynthesis

- Glucose-1-phosphate + TTP <=> PPi + dTDPglucose in the cytosol. dTTP:alpha-D-glucose-1-phosphate thymidylyltransferase (EC 2.7.7.24), encoded by MAHDIM_01585.
- dTDPglucose => H2O + dTDP-4-oxo-6-deoxy-D-glucose in the cytosol. dTDPglucose 4,6-hydro-lyase (EC 4.2.1.46), encoded by MAHDIM_01605.
Subsystem: dTDP-alpha-D-mycaminose biosynthesis

- Glucose-1-phosphate + TTP <=> PPi + dTDPglucose in the cytosol. dTTP:alpha-D-glucose-1-phosphate thymidylyltransferase (EC 2.7.7.24), encoded by MAHDIM_01585.
- dTDPglucose => H2O + dTDP-4-oxo-6-deoxy-D-glucose in the cytosol. dTDPglucose 4,6-hydro-lyase (EC 4.2.1.46), encoded by MAHDIM_01605.
Subsystem: dTDP-beta-L-4-epi-vancosamine biosynthesis

- Glucose-1-phosphate + TTP <=> PPi + dTDPglucose in the cytosol. dTTP:alpha-D-glucose-1-phosphate thymidylyltransferase (EC 2.7.7.24), encoded by MAHDIM_01585.
- dTDPglucose => H2O + dTDP-4-oxo-6-deoxy-D-glucose in the cytosol. dTDPglucose 4,6-hydro-lyase (EC 4.2.1.46), encoded by MAHDIM_01605.
Subsystem: dTDP-beta-L-digitoxose biosynthesis

- Glucose-1-phosphate + TTP <=> PPi + dTDPglucose in the cytosol. dTTP:alpha-D-glucose-1-phosphate thymidylyltransferase (EC 2.7.7.24), encoded by MAHDIM_01585.
- dTDPglucose => H2O + dTDP-4-oxo-6-deoxy-D-glucose in the cytosol. dTDPglucose 4,6-hydro-lyase (EC 4.2.1.46), encoded by MAHDIM_01605.
Subsystem: dTDP-D-ravidosamine and dTDP-4-acetyl-D-ravidosamine biosynthesis

- Indoleglycerol phosphate <=> indol + Glyceraldehyde3-phosphate in the cytosol. (1S,2R)-1-C-(indol-3-yl)glycerol 3-phosphate D-glyceraldehyde-3-phosphate-lyase (EC 4.2.1.20), encoded by MAHDIM_07945 and MAHDIM_07950.
Subsystem: DIBOA-glucoside biosynthesis

- NAD + (S,S)-2,3-Butanediol <=> H+ + NADH + ACTN in the cytosol. (S,S)-Butane-2,3-diol:NAD+ oxidoreductase (EC 1.1.1.76), encoded by MAHDIM_05655.
Subsystem: (S,S)-butanediol degradation

- NAD + (S,S)-2,3-Butanediol <=> H+ + NADH + ACTN in the cytosol. (S,S)-Butane-2,3-diol:NAD+ oxidoreductase (EC 1.1.1.76), encoded by MAHDIM_05655.
Subsystem: (S,S)-butanediol biosynthesis

- H+ + NADH + Propanal <=> NAD + Optal in the cytosol. Propane-1,3-diol:NAD+ 1-oxidoreductase (EC 1.1.1.1), encoded by MAHDIM_12250.
- NAD + 1,3-Propanediol <=> H+ + NADH + 3-Hydroxypropanal in the cytosol. propane-1,3-diol:NAD+ 1-oxidoreductase (EC 1.1.1.202), encoded by MAHDIM_12250.
Subsystem: glycerol degradation III

- NAD + Bilirubin <=> H+ + NADH + Biliverdin in the cytosol. Bilirubin:NAD+ oxidoreductase (EC 1.3.1.24), encoded by MAHDIM_06355.
- NADP + Bilirubin <=> H+ + NADPH + Biliverdin in the cytosol. Bilirubin:NADP+ oxidoreductase (EC 1.3.1.24), encoded by MAHDIM_06355.
Subsystem: heme degradation I

- D-Xylonate => H2O + 2-Dehydro-3-deoxy-D-xylonate in the cytosol. D-Xylonate hydro-lyase (EC 4.2.1.82), encoded by MAHDIM_06890.
Subsystem: D-xylose degradation IV

- D-Xylonate => H2O + 2-Dehydro-3-deoxy-D-xylonate in the cytosol. D-Xylonate hydro-lyase (EC 4.2.1.82), encoded by MAHDIM_06890.
Subsystem: D-xylose degradation VI

- NADP + Pantoate <=> H+ + NADPH + 2-Dehydropantoate in the cytosol. (R)-Pantoate:NADP+ 2-oxidoreductase (EC 1.1.1.169), encoded by MAHDIM_07535.
Subsystem: phosphopantothenate biosynthesis III (archaebacteria)

- L-Arabinonate => H2O + 2-Dehydro-3-deoxy-L-pentonate in the cytosol. L-Arabinonate hydro-lyase (EC 4.2.1.25), encoded by MAHDIM_06890.
Subsystem: L-arabinose degradation IV

- L-Arabinonate => H2O + 2-Dehydro-3-deoxy-L-pentonate in the cytosol. L-Arabinonate hydro-lyase (EC 4.2.1.25), encoded by MAHDIM_06890.
Subsystem: L-arabinose degradation V

- NADP + (+)-Neomenthol <=> H+ + NADPH + l-Menthone in the cytosol. (+)-neomenthol:NADP+ oxidoreductase (EC 1.1.1.208), encoded by MAHDIM_01020.
Subsystem: menthol biosynthesis

- H+ + NADPH + Hg2+ => NADP + Hg in the cytosol. Hg:NADP+ oxidoreductase (EC 1.16.1.1), encoded by MAHDIM_00650 or MAHDIM_04955 or MAHDIM_11785.
Subsystem: phenylmercury acetate degradation

- H+ + FAD + Sorbitol => L-Sorbose + FADH2 in the cytosol. D-Sorbitol:(acceptor) 1-oxidoreductase (EC 1.1.99.21), encoded by MAHDIM_05655.
Subsystem: L-ascorbate biosynthesis III

- H+ + FAD + Sorbitol => L-Sorbose + FADH2 in the cytosol. D-Sorbitol:(acceptor) 1-oxidoreductase (EC 1.1.99.21), encoded by MAHDIM_05655.
Subsystem: 2-keto-L-gulonate biosynthesis

- NAD + Dulcose <=> H+ + NADH + D-Tagatose in the cytosol. Galactitol:NAD+ 2-oxidoreductase (EC 1.1.1.16), encoded by MAHDIM_05655.
Subsystem: D-altritol and galactitol degradation

- NAD + BDOH <=> H+ + NADH + ACTN in the cytosol. (R,R)-Butane-2,3-diol:NAD+ oxidoreductase (EC 1.1.1.4, 1.1.1.74), encoded by MAHDIM_05650.
Subsystem: (R,R)-butanediol degradation

- NAD + BDOH <=> H+ + NADH + ACTN in the cytosol. (R,R)-Butane-2,3-diol:NAD+ oxidoreductase (EC 1.1.1.4, 1.1.1.74), encoded by MAHDIM_05650.
Subsystem: (R,R)-butanediol biosynthesis

- ATP + CoA + 2-Furoate => PPi + AMP + 2-Furoyl-CoA in the cytosol. 2-Furoate:CoA ligase (AMP-forming) (EC 6.2.1.31), encoded by MAHDIM_04390.
Subsystem: 5-hydroxymethylfurfural degradation

- ATP + CoA + 2-Furoate => PPi + AMP + 2-Furoyl-CoA in the cytosol. 2-Furoate:CoA ligase (AMP-forming) (EC 6.2.1.31), encoded by MAHDIM_04390.
Subsystem: furfural degradation

- H+ + (R)-4'-Phosphopantothenoyl-L-cysteine => CO2 + Phosphopantetheine in the cytosol. N-[(R)-4'-Phosphopantothenoyl]-L-cysteine carboxy-lyase (EC 4.1.1.36), encoded by MAHDIM_03215.
- ATP + Phosphopantetheine <=> PPi + Dephospho-CoA in the cytosol. ATP:pantetheine-4'-phosphate adenylyltransferase (EC 2.7.7.3), encoded by MAHDIM_12280.
Subsystem: coenzyme A biosynthesis III (archaea)

- 5-Dehydroquinate => H2O + 3-Dehydroshikimate in the cytosol. 3-Dehydroquinate hydro-lyase (EC 4.2.1.10), encoded by MAHDIM_09260.
Subsystem: gallate biosynthesis

- 5-Dehydroquinate => H2O + 3-Dehydroshikimate in the cytosol. 3-Dehydroquinate hydro-lyase (EC 4.2.1.10), encoded by MAHDIM_09260.
Subsystem: quinate degradation I

- O-Acetyl-L-serine + Pyrazole => H+ + Acetate + beta-Pyrazol-1-ylalanine in the cytosol. O3-acetyl-L-serine:pyrazole 1-(2-amino-2-carboxyethyl)transferase (EC 2.5.1.51), encoded by MAHDIM_02975 or MAHDIM_04660.
Subsystem: beta-pyrazole-1-ylalanine biosynthesis

- Pyruvate + L-Arginine <=> L-Alanine + 2-Oxo-5-guanidinopentanoate in the cytosol. L-arginine:pyruvate aminotransferase (EC 2.6.1.84), encoded by MAHDIM_00625 or MAHDIM_10410.
- H+ + 2-Oxo-5-guanidinopentanoate => CO2 + 4-Guanidinobutanal in the cytosol. 2-oxo-5-Guanidinopentanoate carboxy-lyase (EC 4.1.1.75), encoded by MAHDIM_06735 or MAHDIM_06895 or MAHDIM_11745.
Subsystem: L-arginine degradation IX (arginine:pyruvate transaminase pathway)

- H+ + 2-Oxo-5-guanidinopentanoate => CO2 + 4-Guanidinobutanal in the cytosol. 2-oxo-5-Guanidinopentanoate carboxy-lyase (EC 4.1.1.75), encoded by MAHDIM_06735 or MAHDIM_06895 or MAHDIM_11745.
Subsystem: L-arginine degradation VIII (arginine oxidase pathway)

- H+ + 2-Oxo-5-guanidinopentanoate => CO2 + 4-Guanidinobutanal in the cytosol. 2-oxo-5-Guanidinopentanoate carboxy-lyase (EC 4.1.1.75), encoded by MAHDIM_06735 or MAHDIM_06895 or MAHDIM_11745.
Subsystem: L-arginine degradation XII

- 4 H+ + UroporphyrinogenIII => 4 CO2 + CoproporphyrinogenIII in the cytosol. Uroporphyrinogen-III carboxy-lyase (EC 4.1.1.37), no gene assigned.
- 4 H+ + UroporphyrinogenI => 4 CO2 + CoproporphyrinogenI in the cytosol. Uroporphyrinogen I carboxy-lyase (EC 4.1.1.37), no gene assigned.
Subsystem: heme b biosynthesis V (aerobic)

- 4 H+ + UroporphyrinogenIII => 4 CO2 + CoproporphyrinogenIII in the cytosol. Uroporphyrinogen-III carboxy-lyase (EC 4.1.1.37), no gene assigned.
- 4 H+ + UroporphyrinogenI => 4 CO2 + CoproporphyrinogenI in the cytosol. Uroporphyrinogen I carboxy-lyase (EC 4.1.1.37), no gene assigned.
Subsystem: heme b biosynthesis II (oxygen-independent)

- 4 H+ + UroporphyrinogenIII => 4 CO2 + CoproporphyrinogenIII in the cytosol. Uroporphyrinogen-III carboxy-lyase (EC 4.1.1.37), no gene assigned.
- 4 H+ + UroporphyrinogenI => 4 CO2 + CoproporphyrinogenI in the cytosol. Uroporphyrinogen I carboxy-lyase (EC 4.1.1.37), no gene assigned.
Subsystem: 3,8-divinyl-chlorophyllide a biosynthesis II (anaerobic)

- 4 H+ + UroporphyrinogenIII => 4 CO2 + CoproporphyrinogenIII in the cytosol. Uroporphyrinogen-III carboxy-lyase (EC 4.1.1.37), no gene assigned.
- 4 H+ + UroporphyrinogenI => 4 CO2 + CoproporphyrinogenI in the cytosol. Uroporphyrinogen I carboxy-lyase (EC 4.1.1.37), no gene assigned.
Subsystem: 3,8-divinyl-chlorophyllide a biosynthesis III (aerobic, light independent)

- 4 H+ + UroporphyrinogenIII => 4 CO2 + CoproporphyrinogenIII in the cytosol. Uroporphyrinogen-III carboxy-lyase (EC 4.1.1.37), no gene assigned.
- 4 H+ + UroporphyrinogenI => 4 CO2 + CoproporphyrinogenI in the cytosol. Uroporphyrinogen I carboxy-lyase (EC 4.1.1.37), no gene assigned.
Subsystem: 3,8-divinyl-chlorophyllide a biosynthesis I (aerobic, light-dependent)

- 4 H+ + UroporphyrinogenIII => 4 CO2 + CoproporphyrinogenIII in the cytosol. Uroporphyrinogen-III carboxy-lyase (EC 4.1.1.37), no gene assigned.
- 4 H+ + UroporphyrinogenI => 4 CO2 + CoproporphyrinogenI in the cytosol. Uroporphyrinogen I carboxy-lyase (EC 4.1.1.37), no gene assigned.
Subsystem: heme b biosynthesis I (aerobic)

- 4-Methyl-5--2-phosphoethyl-thiazole + 4-Amino-2-methyl-5-diphosphomethylpyrimidine => PPi + Thiamine phosphate in the cytosol. 2-methyl-4-amino-5-hydroxymethylpyrimidine-diphosphate:4-methyl-5-(2-phosphoethyl)-thiazole 2-methyl-4-aminopyridine-5-methenyltransferase (EC 2.5.1.3), encoded by MAHDIM_07205.
- H+ + 4-Amino-2-methyl-5-diphosphomethylpyrimidine + 2-(2-Carboxy-4-methylthiazol-5-yl)ethyl phosphate => PPi + CO2 + Thiamine phosphate in the cytosol. thiamine-phosphate diphosphorylase (EC 2.5.1.3), encoded by MAHDIM_07205.
Subsystem: thiamine diphosphate biosynthesis II (Bacillus)

- 4-Methyl-5--2-phosphoethyl-thiazole + 4-Amino-2-methyl-5-diphosphomethylpyrimidine => PPi + Thiamine phosphate in the cytosol. 2-methyl-4-amino-5-hydroxymethylpyrimidine-diphosphate:4-methyl-5-(2-phosphoethyl)-thiazole 2-methyl-4-aminopyridine-5-methenyltransferase (EC 2.5.1.3), encoded by MAHDIM_07205.
- H+ + 4-Amino-2-methyl-5-diphosphomethylpyrimidine + 2-(2-Carboxy-4-methylthiazol-5-yl)ethyl phosphate => PPi + CO2 + Thiamine phosphate in the cytosol. thiamine-phosphate diphosphorylase (EC 2.5.1.3), encoded by MAHDIM_07205.
Subsystem: thiamine diphosphate biosynthesis I (E. coli)

- S-Adenosyl-L-methionine + 8-Amino-7-oxononanoate <=> 7-8-Diaminononanoate + S-Adenosyl-4-methylthio-2-oxobutanoate in the cytosol. S-Adenosyl-L-methionine:8-amino-7-oxononanoate aminotransferase (EC 2.6.1.62), encoded by MAHDIM_04745.
Subsystem: biotin biosynthesis from 8-amino-7-oxononanoate I

- ATP + L-Fuculose => H+ + ADP + L-Fuculose1-phosphate in the cytosol. ATP:L-fuculose 1-phosphotransferase (EC 2.7.1.51), encoded by MAHDIM_08165.
Subsystem: D-arabinose degradation I

- ATP + L-Fuculose => H+ + ADP + L-Fuculose1-phosphate in the cytosol. ATP:L-fuculose 1-phosphotransferase (EC 2.7.1.51), encoded by MAHDIM_08165.
Subsystem: fucose degradation

- H2O + NAD + Protocatechuatealdehyde <=> 2 H+ + NADH + Homoprotocatechuate in the cytosol. 3,4-Dihydroxyphenylacetaldehyde:NAD+ oxidoreductase (EC 1.2.1.3, 1.1.1.70), encoded by MAHDIM_12250.
Subsystem: 4-nitrotoluene degradation I

- H2O + NAD + Protocatechuatealdehyde <=> 2 H+ + NADH + Homoprotocatechuate in the cytosol. 3,4-Dihydroxyphenylacetaldehyde:NAD+ oxidoreductase (EC 1.2.1.3, 1.1.1.70), encoded by MAHDIM_12250.
Subsystem: (-)-dehydrodiconiferyl alcohol degradation

- 4-Carboxymuconolactone <=> H+ + 3-Carboxy-cis,cis-muconate in the cytosol. 2-Carboxy-2,5-dihydro-5-oxofuran-2-acetate lyase (decyclizing) (EC 5.5.1.2), encoded by MAHDIM_09255.
Subsystem: protocatechuate degradation II (ortho-cleavage pathway)

- H2O + Phytate => Phosphate + H+ + Inositol 1,2,3,5,6-pentakisphosphate in the cytosol. myo-inositol-hexakisphosphate 4-phosphohydrolase (EC 3.1.3.62, 3.1.3.26), encoded by MAHDIM_02365 or MAHDIM_02370 or MAHDIM_02970.
- H2O + Phytate => Phosphate + 6 H+ + (1R,2R,3S,4R,5S,6S)-6-hydroxycyclohexane-1,2,3,4,5-pentayl pentakis(phosphate) in the cytosol. myo-inositol-hexakisphosphate 4-phosphohydrolase (EC 3.1.3.62, 3.1.3.26), encoded by MAHDIM_02365 or MAHDIM_02370 or MAHDIM_02970.
Subsystem: phytate degradation I

- H2O + 1,8-Diazacyclotetradecane-2,9-dione <=> N-(6-Aminohexanoyl)-6-aminohexanoate in the cytosol. 1,8-Diazacyclotetradecane-2,9-dione lactamhydrolase (EC 3.5.2.12), encoded by MAHDIM_01435.
Subsystem: nylon-6 oligomer degradation

- ATP + Toxopyrimidine => H+ + ADP + 4-Amino-5-phosphomethyl-2-methylpyrimidine in the cytosol. ATP:4-amino-5-hydroxymethyl-2-methylpyrimidine 5-phosphotransferase (EC 2.7.1.49), encoded by MAHDIM_07210.
- H+ + ATP + 4-Amino-5-phosphomethyl-2-methylpyrimidine <=> ADP + 4-Amino-2-methyl-5-diphosphomethylpyrimidine in the cytosol. ATP:4-amino-2-methyl-5-phosphomethylpyrimidine phosphotransferase (EC 2.7.4.7), encoded by MAHDIM_07210.
Subsystem: hydroxymethylpyrimidine salvage

- ATP + 6-hydroxymethyl dihydropterin => H+ + AMP + 2-Amino-4-hydroxy-6-hydroxymethyl-7-8-dihydropteridinediphosphate in the cytosol. ATP:2-amino-4-hydroxy-6-hydroxymethyl-7,8-dihydropteridine 6'-pyrophosphotransferase (EC 2.7.6.3), encoded by MAHDIM_06575.
- ATP + 2-amino-6-[1-hydroxyethyl]-7-methyl-7,8-dihydropterin => 2 H+ + AMP + [1-(2-amino-7-methyl-4-oxo-7,8-dihydro-3H-pteridin-6-yl)]ethyl diphosphate in the cytosol. 2-amino-4-hydroxy-6-hydroxymethyldihydropteridine diphosphokinase (EC 2.7.6.3), encoded by MAHDIM_06575.
Subsystem: 6-hydroxymethyl-dihydropterin diphosphate biosynthesis II (Methanocaldococcus)

- ATP + 6-hydroxymethyl dihydropterin => H+ + AMP + 2-Amino-4-hydroxy-6-hydroxymethyl-7-8-dihydropteridinediphosphate in the cytosol. ATP:2-amino-4-hydroxy-6-hydroxymethyl-7,8-dihydropteridine 6'-pyrophosphotransferase (EC 2.7.6.3), encoded by MAHDIM_06575.
- ATP + 2-amino-6-[1-hydroxyethyl]-7-methyl-7,8-dihydropterin => 2 H+ + AMP + [1-(2-amino-7-methyl-4-oxo-7,8-dihydro-3H-pteridin-6-yl)]ethyl diphosphate in the cytosol. 2-amino-4-hydroxy-6-hydroxymethyldihydropteridine diphosphokinase (EC 2.7.6.3), encoded by MAHDIM_06575.
Subsystem: 6-hydroxymethyl-dihydropterin diphosphate biosynthesis V (Pyrococcus)

- NAD + Morphine <=> H+ + NADH + Morphinone in the cytosol. morphine:NAD+ 6-oxidoreductase (EC 1.1.1.218), encoded by MAHDIM_01965 or MAHDIM_02315 or MAHDIM_07010 or MAHDIM_10890.
- NADP + Morphine <=> H+ + NADPH + Morphinone in the cytosol. morphine:NAD(P)+ 6-oxidoreductase (EC 1.1.1.218), encoded by MAHDIM_01965 or MAHDIM_02315 or MAHDIM_07010 or MAHDIM_10890.
Subsystem: morphine biosynthesis

- D-Citramalate <=> H2O + Citraconate in the cytosol. (R)-2-Methylmalate hydro-lyase (EC 4.2.1.35), encoded by MAHDIM_06875 and MAHDIM_06880.
Subsystem: 2,5-xylenol and 3,5-xylenol degradation

- NAD + L-Rhamnofuranose <=> H+ + NADH + L-Rhamno-1,4-lactone in the cytosol. L-Rhamnofuranose:NAD+ 1-oxidoreductase (EC 1.1.1.173), encoded by MAHDIM_04620.
- NAD + L-Fucose <=> H+ + NADH + L-Fucono-1,5-lactone in the cytosol. L-fucose:NAD+ 1-oxidoreductase (EC 1.1.1.173), encoded by MAHDIM_04620.
Subsystem: L-rhamnose degradation II

- NAD + L-Rhamnofuranose <=> H+ + NADH + L-Rhamno-1,4-lactone in the cytosol. L-Rhamnofuranose:NAD+ 1-oxidoreductase (EC 1.1.1.173), encoded by MAHDIM_04620.
- NAD + L-Fucose <=> H+ + NADH + L-Fucono-1,5-lactone in the cytosol. L-fucose:NAD+ 1-oxidoreductase (EC 1.1.1.173), encoded by MAHDIM_04620.
Subsystem: L-rhamnose degradation III

- O-Acetyl-L-serine + 3,4-Dihydroxypyridine <=> 2 H+ + Acetate + 3-(3,4-Dihydroxypyridin-1-yl)-L-alanine in the cytosol. O3-Acetyl-L-serine acetate-lyase (adding 3,4-dihydroxypyridin-1-yl) (EC 2.5.1.52), encoded by MAHDIM_02975 or MAHDIM_04660.
Subsystem: mimosine biosynthesis

- 2-Oxoglutarate + N2-Succinyl-L-ornithine <=> L-Glutamate + N-Succinyl-L-glutamate 5-semialdehyde in the cytosol. N2-succinyl-L-ornithine:2-oxoglutarate 5-aminotransferase (EC 2.6.1.81), encoded by MAHDIM_04745.
Subsystem: L-arginine degradation II (AST pathway)

- S-Adenosyl-L-methionine + Zymosterol => H+ + S-Adenosyl-homocysteine + Fecosterol in the cytosol. S-Adenosyl-L-methionine:zymosterol C-methyltransferase (EC 2.1.1.41), encoded by MAHDIM_11035.
- S-Adenosyl-L-methionine + Cycloartenol => H+ + S-Adenosyl-homocysteine + 24-Methylenecycloartanol in the cytosol. rxn07312 (EC 2.1.1.41), encoded by MAHDIM_11035.
Subsystem: phytosterol biosynthesis (plants)

- S-Adenosyl-L-methionine + Zymosterol => H+ + S-Adenosyl-homocysteine + Fecosterol in the cytosol. S-Adenosyl-L-methionine:zymosterol C-methyltransferase (EC 2.1.1.41), encoded by MAHDIM_11035.
- S-Adenosyl-L-methionine + Cycloartenol => H+ + S-Adenosyl-homocysteine + 24-Methylenecycloartanol in the cytosol. rxn07312 (EC 2.1.1.41), encoded by MAHDIM_11035.
Subsystem: 24-epi-campesterol, fucosterol, and clionasterol biosynthesis (diatoms)

- S-Adenosyl-L-methionine + Zymosterol => H+ + S-Adenosyl-homocysteine + Fecosterol in the cytosol. S-Adenosyl-L-methionine:zymosterol C-methyltransferase (EC 2.1.1.41), encoded by MAHDIM_11035.
- S-Adenosyl-L-methionine + Cycloartenol => H+ + S-Adenosyl-homocysteine + 24-Methylenecycloartanol in the cytosol. rxn07312 (EC 2.1.1.41), encoded by MAHDIM_11035.
Subsystem: ergosterol biosynthesis I

- H+ + ATP + 4-Amino-5-phosphomethyl-2-methylpyrimidine <=> ADP + 4-Amino-2-methyl-5-diphosphomethylpyrimidine in the cytosol. ATP:4-amino-2-methyl-5-phosphomethylpyrimidine phosphotransferase (EC 2.7.4.7), encoded by MAHDIM_07210.
Subsystem: 4-amino-2-methyl-5-diphosphomethylpyrimidine biosynthesis

- H2O + LTD4 <=> Glycine + LTE4 in the cytosol. rxn03427 (EC 3.4.13.19), encoded by MAHDIM_01880 or MAHDIM_08445.
Subsystem: leukotriene biosynthesis

- H2O + LTD4 <=> Glycine + LTE4 in the cytosol. rxn03427 (EC 3.4.13.19), encoded by MAHDIM_01880 or MAHDIM_08445.
Subsystem: gliotoxin biosynthesis

- H2O + LTD4 <=> Glycine + LTE4 in the cytosol. rxn03427 (EC 3.4.13.19), encoded by MAHDIM_01880 or MAHDIM_08445.
Subsystem: peptido-conjugates in tissue regeneration biosynthesis

- H2O + LTD4 <=> Glycine + LTE4 in the cytosol. rxn03427 (EC 3.4.13.19), encoded by MAHDIM_01880 or MAHDIM_08445.
Subsystem: arachidonate metabolites biosynthesis

- 4 H2O + 4 ATP + 4 L-Glutamine + Adenosyl cobyrinate diamide => 4 Phosphate + 4 H+ + 4 ADP + 4 L-Glutamate + Adenosylcobyric acid in the cytosol. adenosylcobyric acid synthase (glutamine-hydrolysing) (EC 6.3.5.10), encoded by MAHDIM_06335.
Subsystem: adenosylcobinamide-GDP biosynthesis from cobyrinate a,c-diamide

- NAD + 4-Sulfobenzyl alcohol <=> H+ + NADH + 4-Sulfobenzaldehyde in the cytosol. 4-(hydroxymethyl)benzenesulfonate:NAD+ oxidoreductase (EC 1.1.1.257), encoded by MAHDIM_05655.
- H2O + NAD + 4-Sulfobenzaldehyde <=> 2 H+ + NADH + 4-Sulfobenzoate in the cytosol. 4-formylbenzenesulfonate:NAD+ oxidoreductase (EC 1.2.1.62), encoded by MAHDIM_05655.
Subsystem: 4-toluenesulfonate degradation I

- NAD + 6-Hydroxyhexanoate <=> H+ + NADH + 6-Oxohexanoate in the cytosol. 6-Hydroxyhexanoate:NAD oxidoreductase (EC 1.1.1.258), encoded by MAHDIM_10250.
Subsystem: cyclohexanol degradation